Lysine metabolism in Homo sapiens
Subsystem of recon3d_qflux_pre190612 (kemplab/FBA-pipeline), a genome-scale metabolic model of Homo sapiens. It holds 42 reactions and 52 genes.

- H+ + 3-Hydroxy-N6,N6,N6-Trimethyl-L-Lysine → Glycine + 4-Trimethylammoniobutanal in the mitochondrion. Glycine Hydroxymethyltransferase, Mitochondrial (EC 2.1.2.1), encoded by SHMT2. MM-according to Hulse et. al (1978)
- Oxygen + H2O + L-Lysine → Hydrogen Peroxide + Ammonium + 6-Amino-2-Oxohexanoic Acid in the peroxisome. Transport of L-Lysine Oxidase, Peroxisomal (EC 1.4.3.14), no gene assigned.
- 6-Amino-2-Oxohexanoic Acid → 1-Piperideine-2-Carboxylate + H2O in the peroxisome. Ppd2Cspp (EC 2.7.1.33), no gene assigned. spontaneous cyclization reaction  MM
- H+ + 1-Piperideine-2-Carboxylate + NADH → L-Pipecolic Acid + NAD+ in the peroxisome. Delta1-Piperideine-2-Carboxylate Reductase, Perixosomal (EC 1.5.1.1, 1.5.1.21), no gene assigned.
- L-Pipecolic Acid + Oxygen → H+ + Hydrogen Peroxide + 1-Piperideine-6-Carboxylate in the peroxisome. L-Pipecolate Oxidase, Peroxisomal (EC 1.5.3.7), encoded by PIPOX.
- H2O + Protein N6,N6,N6-Trimethyl-L-Lysine → Peptide Sans Lysine + N6,N6,N6-Trimethyl-L-Lysine in the endoplasmic reticulum. Protein Lysine Peptidase (Endoplasmic Reticulum) (EC 2.7.1.67), encoded by (SEC11A) and (SPCS1) and (SPCS3) and (SEC11C) and (SPCS2).
- H+ + NADPH + 2-Oxoglutarate + L-Lysine → H2O + NADP+ + L-Saccharopinate in the mitochondrion. Saccharopine Dehydrogenase (NADP, L-Lysine Forming), Mitochondrial (EC 1.5.1.8), encoded by AASS.
- H2O + NADP+ + L-Saccharopinate → H+ + NADPH + L-Glutamate + L-Allysine in the mitochondrion. Saccharopine Dehydrogenase (NAD, L-Glutamate Forming), Mitochondrial (EC 1.5.1.10), encoded by AASS.
- H2O + NAD+ + L-Allysine → 2 H+ + L-2-Aminoadipate + NADH in the mitochondrion. L-Aminoadipate-Semialdehyde Dehydrogenase (NADH), Mitochondrial (EC 1.2.1.31), no gene assigned. MM. Found under reaction synonym name: 2-aminoadipic 6-semialdehyde dehydrogenase; Evidence was from mouse with identification of good human ortholog for U26 in the mouse that catalyzes this reaction.  There was NOT evidence here specific to mitochondria, though.  (Nathan Price)
- L-2-Aminoadipate + 2-Oxoglutarate ⇌ 2-Oxoadipate + L-Glutamate in the mitochondrion. L-2-Aminoadipate:2-Oxoglutarate Aminotransferase Lysine Biosynthesis Lysine Degradation (EC 2.6.1.39), encoded by AADAT.
- NAD+ + 2-Oxoadipate + CoA → NADH + CO2 + Glutaryl Coenzyme A in the mitochondrion. 2-Oxoadipate:Lipoamde 2-Oxidoreductase (Decarboxylating And Acceptor-Succinylating), Mitochondrial (EC 2.3.1.61), encoded by (DLD) and (DLST) and (OGDH) and (PDHX).
- Glutaryl Coenzyme A + FAD → FADH2 + Trans-Delta-2-Glutaryl Coenzyme A in the mitochondrion. Acyl Coenzyme A Dehydrogenase for Glutaryl Coenzyme A, Forming Trans-Delta-2-Glutaryl Coenzyme A, no gene assigned. Authors suggested that the abnormal organic aciduria occurred as a result of primary glutaryl-CoA dehydrogenase deficiency, conversion of some glutaryl-CoA to glutaconyl-CoA by, for example, fatty acyl-CoA dehydrogenase (and hence inhibition of the latter towards their more normal substrates), hydration of glutaconyl-CoA to 3-OH-glutaryl-CoA by enoyl-CoA hydratase, and hence, deacylcation of the accumulated CoA esters.
- H2O + Trans-Delta-2-Glutaryl Coenzyme A → 3-Hydroxy-Glutaryl Coenzyme A in the mitochondrion. Acyl Coenzyme A Dehydrogenase for Glutaryl Coenzyme A, Forming 3-Hydroxy-Glutaryl Coenzyme A, no gene assigned. Authors suggested that the abnormal organic aciduria occurred as a result of primary glutaryl-CoA dehydrogenase deficiency, conversion of some glutaryl-CoA to glutaconyl-CoA by, for example, fatty acyl-CoA dehydrogenase (and hence inhibition of the latter towards their more normal substrates), hydration of glutaconyl-CoA to 3-OH-glutaryl-CoA by enoyl-CoA hydratase, and hence, deacylcation of the accumulated CoA esters.
- H2O + 3-Hydroxy-Glutaryl Coenzyme A → H+ + CoA + 3-Hydroxy-Glutarate in the mitochondrion. Formation of 3-Hydroxy-Glutarate, no gene assigned. Authors suggested that the abnormal organic aciduria occurred as a result of primary glutaryl-CoA dehydrogenase deficiency, conversion of some glutaryl-CoA to glutaconyl-CoA by, for example, fatty acyl-CoA dehydrogenase (and hence inhibition of the latter towards their more normal substrates), hydration of glutaconyl-CoA to 3-OH-glutaryl-CoA by enoyl-CoA hydratase, and hence, deacylcation of the accumulated CoA esters.
- Glutaryl Coenzyme A + FAD → FADH2 + Glutaconyl Coenzyme A in the mitochondrion. Formation of Glutaconyl Coenzyme A, no gene assigned. Authors suggested that the abnormal organic aciduria occurred as a result of primary glutaryl-CoA dehydrogenase deficiency, conversion of some glutaryl-CoA to glutaconyl-CoA by, for example, fatty acyl-CoA dehydrogenase (and hence inhibition of the latter towards their more normal substrates), hydration of glutaconyl-CoA to 3-OH-glutaryl-CoA by enoyl-CoA hydratase, and hence, deacylcation of the accumulated CoA esters.
- H2O + Glutaconyl Coenzyme A → H+ + CoA + Glutaconate in the mitochondrion. Formation of Glutaconic Acid, no gene assigned. Authors suggested that the abnormal organic aciduria occurred as a result of primary glutaryl-CoA dehydrogenase deficiency, conversion of some glutaryl-CoA to glutaconyl-CoA by, for example, fatty acyl-CoA dehydrogenase (and hence inhibition of the latter towards their more normal substrates), hydration of glutaconyl-CoA to 3-OH-glutaryl-CoA by enoyl-CoA hydratase, and hence, deacylcation of the accumulated CoA esters.
- H2O + NAD+ + L-Saccharopinate ⇌ H+ + NADH + L-Glutamate + L-Allysine in the mitochondrion. N6- (L-1, 3-Dicarboxypropyl)-L-Lysine:NAD+ Oxidoreductase (EC 1.5.1.9), encoded by AASS.
- H2O + H+ + 1-Piperideine-6-Carboxylate ⇌ L-Allysine in the cytosol. Dopamine Beta-Monooxygenase (EC 1.14.17.1), no gene assigned.
- H2O + NAD+ + L-Allysine → 2 H+ + L-2-Aminoadipate + NADH in the cytosol. L-2-Aminoadipate-6-Semialdehyde:NAD+ 6-Oxidoreductase Lysine Degradation (EC 1.2.1.31), encoded by ALDH7A1.
- L-2-Aminoadipate [cytosol] + 2-Oxoglutarate [mitochondrion] → L-2-Aminoadipate [mitochondrion] + 2-Oxoglutarate [cytosol]. L-2-Aminoadipate Shuttle (Cytosol/Mitochondria), encoded by SLC25A21. PMID 11083877. SAB PMID 11083877
- L-2-Aminoadipate + 2-Oxoglutarate ⇌ 2-Oxoadipate + L-Glutamate in the cytosol. 2-Aminoadipate Transaminase, Irreversible (EC 2.6.1.39), encoded by AADAT.
- H+ + NADH + 2-Oxoadipate ⇌ NAD+ + 2-Hydroxyadipic Acid in the cytosol. Hydroxylation of 2-Oxoadipate (EC 1.1.1.172), no gene assigned. smiley solution for gap filling
- Oxygen + 2-Oxoglutarate + 4-(Trimethylammonio)Butanoate → CO2 + L-Carnitine + Succinate in the cytosol. 4-Trimethylammoniobutanoate, 2-Oxoglutarate:Oxygen Oxidoreductase (3-Hydroxylating) (EC 1.14.11.1), encoded by BBOX1.
- Oxygen + 2-Oxoglutarate + Procollagen L-Lysine → CO2 + Succinate + Erythro-5-Hydroxy-L-Lysine in the cytosol. Procollagen-Lysine 1, 2-Oxoglutarate 5-Dioxygenase (EC 1.14.11.4), encoded by (PLOD1) or (PLOD2) or (PLOD3). MM  unbalanced reaction
- Oxygen + 2-Oxoglutarate + N6,N6,N6-Trimethyl-L-Lysine → CO2 + Succinate + 3-Hydroxy-N6,N6,N6-Trimethyl-L-Lysine in the cytosol. Trimethyllysine Dioxygenase (EC 1.14.11.8), encoded by TMLHE.
- H+ + 3-Hydroxy-N6,N6,N6-Trimethyl-L-Lysine → Glycine + 4-Trimethylammoniobutanal in the cytosol. Glycine Hydroxymethyltransferase (EC 2.1.2.1), encoded by SHMT1. MM-accoding to Hulse et. al (1978)
- H2O + NAD+ + 4-Trimethylammoniobutanal → 2 H+ + NADH + 4-(Trimethylammonio)Butanoate in the cytosol. 4-Trimethylaminobutyraldehyde Dehydrogenase (EC 1.2.1.47), encoded by ALDH9A1.
- Oxygen + H+ + 2-Oxoglutarate + Peptidyl-L-Lysine → H2O + CO2 + Succinate + Procollagen 5-Hydroxy-L-Lysine in the cytosol. Protein Lysine, 2-Oxoglutarate:Oxygen Oxidoreductase (5-Hydroxylating) (EC 1.14.11.4), encoded by (CERCAM) or (PLOD1) or (PLOD2) or (PLOD3).
- Uridine-5'-Diphosphate-D-Galactose + Procollagen 5-Hydroxy-L-Lysine → H+ + Uridine Diphosphate + 5-(D-Galactosyloxy)-L-Lysine-Procollagen in the cytosol. UDP-Alpha-D-Galactose:Procollagen-5-Hydroxy-L-Lysine D-Galactosyltransferase (EC 2.4.1.50), encoded by (COLGALT2) or (COLGALT1) or (PLOD3).
- Uridine-5'-Diphosphate-Glucose + 5-(D-Galactosyloxy)-L-Lysine-Procollagen → H+ + Uridine Diphosphate + 1,2-D-Glucosyl-5-D-(Galactosyloxy)-L-Lysine-Procollagen in the cytosol. UDPglucose:5- (D-Galactosyloxy)-L-Lysine-Procollagen D-Glucosyltransferase (EC 2.4.1.66), encoded by PLOD3.
- H2O + Acetyl-L-Lysine ⇌ Acetate + L-Lysine in the cytosol. Hydrolysis of Acetyl-Lysine (EC 3.5.1.17), no gene assigned. smiley solution for gap filling
- L-Lysine → Procollagen L-Lysine in the cytosol. Virtual ReactionPotential Definition (EC 3.5.4.15), no gene assigned.
- L-Lysine + Carbamoyl Phosphate ⇌ H+ + Orthophosphate + Homocitrulline in the cytosol. Formation of Homocitrulline (EC 2.1.3.8), no gene assigned. smiley solution for gap filling. One proton added to product side for mass and charge balancing.
- Acetyl Coenzyme A + L-Lysine → H+ + CoA + Acetyl-L-Lysine in the mitochondrion. Acetylation of Lysine, no gene assigned. smiley solution for gap filling. One proton added to product side for mass and charge balancing.
- S-Adenosyl-L-Methionine + Peptidyl-L-Lysine → S-Adenosyl-L-Homocysteine + Protein N6-Methyl-L-Lysine in the cytosol. HMR 6975 (EC 2.1.1.43), encoded by (EHMT2) or (SETD1B) or (SETD2) or (KMT5A) or (KMT2A) or (KMT5B) or (NSD3) or (ASH1L) or (KMT2E) or (KMT2C) or (SETMAR) or (NSD1) or (SMYD3) or (SUV39H1) or (NSD2) or (SUV39H2) or (EHMT1) or (KMT2D) or (SETD7) or (SETDB2) or (DOT1L) or (KMT5C) or (SETD1A) or (KMT2B) or (SETDB1).
- S-Adenosyl-L-Methionine + Protein N6-Methyl-L-Lysine → S-Adenosyl-L-Homocysteine + Protein N6,N6-Dimethyl-L-Lysine in the cytosol. S-Adenosyl-L-Methionine:Cytochrome-C-L-Lysine N6-Methyltransferase (EC 2.1.1.43), encoded by (EHMT2) or (SETD1B) or (SETD2) or (KMT5A) or (KMT2A) or (KMT5B) or (NSD3) or (ASH1L) or (KMT2E) or (KMT2C) or (SETMAR) or (NSD1) or (SMYD3) or (SUV39H1) or (NSD2) or (SUV39H2) or (EHMT1) or (KMT2D) or (SETD7) or (SETDB2) or (DOT1L) or (KMT5C) or (SETD1A) or (KMT2B) or (SETDB1).
- S-Adenosyl-L-Methionine + Protein N6,N6-Dimethyl-L-Lysine → S-Adenosyl-L-Homocysteine + Protein N6,N6,N6-Trimethyl-L-Lysine in the cytosol. S-Adenosyl-L-Methionine:Cytochrome-C-L-Lysine N6-Methyltransferase (EC 2.1.1.43), encoded by (EHMT2) or (SETD1B) or (SETD2) or (KMT5A) or (KMT2A) or (KMT5B) or (NSD3) or (ASH1L) or (KMT2E) or (KMT2C) or (SETMAR) or (NSD1) or (SMYD3) or (SUV39H1) or (NSD2) or (SUV39H2) or (EHMT1) or (KMT2D) or (SETD7) or (SETDB2) or (DOT1L) or (KMT5C) or (SETD1A) or (KMT2B) or (SETDB1).
- H2O + Protein N6,N6,N6-Trimethyl-L-Lysine → H+ + N6,N6,N6-Trimethyl-L-Lysine in the cytosol. Signal Peptidase I (EC 3.4.21.89), encoded by (SEC11A) or (SPCS1) or (SPCS3) or (SEC11C) or (SPCS2).
- S-Adenosyl-L-Methionine + Peptidyl-L-Lysine → S-Adenosyl-L-Homocysteine + Histone N6-Methyl-L-Lysine in the nucleus. Histone-Lysine N-Methyltransferase, Nuclear (EC 2.1.1.43), encoded by (EHMT2) or (KMT5A) or (KMT2C) or (SUV39H1) or (SUV39H2) or (EHMT1) or (SETD7) or (SETDB2) or (DOT1L) or (SETDB1). MM. siRNA knockdown in cell line - inhibited function; mainly function in heterochromatic regions
- S-Adenosyl-L-Methionine + Histone N6-Methyl-L-Lysine → S-Adenosyl-L-Homocysteine + Protein N6,N6-Dimethyl-L-Lysine in the nucleus. Histone-Lysine N-Methyltransferase, Nuclear (EC 2.1.1.43), encoded by (EHMT2) or (KMT5A) or (KMT2C) or (SUV39H1) or (SUV39H2) or (EHMT1) or (SETD7) or (SETDB2) or (DOT1L) or (SETDB1). MM. siRNA knockdown in cell line - inhibited function; mainly function in heterochromatic regions
- S-Adenosyl-L-Methionine + Protein N6,N6-Dimethyl-L-Lysine → S-Adenosyl-L-Homocysteine + Protein N6,N6,N6-Trimethyl-L-Lysine in the nucleus. Histone-Lysine N-Methyltransferase, Nuclear (EC 2.1.1.43), encoded by (EHMT2) or (KMT5A) or (KMT2C) or (SUV39H1) or (SUV39H2) or (EHMT1) or (SETD7) or (SETDB2) or (DOT1L) or (SETDB1). MM. siRNA knockdown in cell line - inhibited function; mainly function in heterochromatic regions
- S-Adenosyl-L-Homocysteine + Histone N6-Methyl-L-Lysine ⇌ S-Adenosyl-L-Methionine + Histone-L-Lysine in the nucleus. Histone-Lysine N-Methyltransferase (EC 2.1.1.43), encoded by (EHMT2) or (EZH1) or (EZH2) or (SETD1B) or (SETD2) or (KMT5A) or (KMT2A) or (KMT5B) or (NSD3) or (ASH1L) or (KMT2E) or (KMT2C) or (SETMAR) or (NSD1) or (SMYD3) or (SUV39H1) or (NSD2) or (SUV39H2) or (EHMT1) or (KMT2D) or (SETD7) or (SETDB2) or (DOT1L) or (KMT5C) or (SETD1A) or (KMT2B) or (SETDB1).

Genes: SLC25A21, DLD, DLST, OGDH, PDHX, AADAT, BBOX1, SHMT1, SHMT2, PIPOX, EHMT2, KMT5A, KMT2C, SUV39H1, SUV39H2, EHMT1, SETD7, SETDB2, DOT1L, SETDB1, PLOD1, PLOD2, PLOD3, SEC11A, SPCS1, SPCS3, SEC11C, SPCS2, AASS, ALDH9A1, TMLHE, ALDH7A1, EZH1, EZH2, SETD1B, SETD2, KMT2A, KMT5B, NSD3, ASH1L, KMT2E, SETMAR, NSD1, SMYD3, NSD2, KMT2D, KMT5C, SETD1A, KMT2B, CERCAM, COLGALT2, COLGALT1